One subsystem of Lactobacillus_plantarum_WCFS1_SEED_model (Waschina/gapseqEval), a genome-scale metabolic model of Lactiplantibacillus plantarum WCFS1: 15 reactions and 19 genes.
The model file names no subsystems; reactions are grouped by the subsystem or pathway that their identifiers have in BiGG, VMH, KEGG or MetaCyc, so a group may be only a fragment of its pathway.

1. Succinate-semialdehyde:NADP+ oxidoreductase, EC 1.2.1.16, 1.2.1.79
   H2O + NADP + 4-Oxobutanoate => NADPH + Succinate + 2 H+  (cytosol_0)
   Genes: fig|220668.9.peg.2582

2. N-Acetyl-L-aspartate amidohydrolase, EC 3.5.1.15
   H2O + N-Acetyl-L-aspartate <=> Acetate + L-Aspartate  (cytosol_0)
   Genes: fig|220668.9.peg.2194

3. L-aspartate:L-glutamine amido-ligase (AMP-forming), EC 6.3.5.4
   H2O + ATP + L-Aspartate + L-Glutamine => PPi + AMP + L-Glutamate + 2 H+ + L-Asparagine  (cytosol_0)
   Genes: fig|220668.9.peg.2577 or fig|220668.9.peg.833

4. L-Glutamate:ammonia ligase (ADP-forming), EC 6.3.1.2
   ATP + NH3 + L-Glutamate => ADP + Phosphate + L-Glutamine + H+  (cytosol_0)
   Genes: fig|220668.9.peg.1332

5. L glutamine D fructose 6 phosphate isomerase deaminating, EC 2.6.1.16
   L-Glutamine + D-fructose-6-phosphate => D-Glucosamine phosphate + L-Glutamate  (cytosol_0)
   Genes: unknown gene

6. L-Glutamate:NADP+ oxidoreductase (deaminating), EC 1.4.1.3, 1.4.1.4
   H2O + NADP + L-Glutamate <=> NADPH + NH3 + 2-Oxoglutarate + H+  (cytosol_0)
   Genes: fig|220668.9.peg.988

7. L-Aspartate:2-oxoglutarate aminotransferase, EC 2.6.1.1
   2-Oxoglutarate + L-Aspartate <=> L-Glutamate + Oxaloacetate  (cytosol_0)
   Genes: fig|220668.9.peg.1182 or fig|220668.9.peg.1180 or fig|220668.9.peg.2246 or fig|220668.9.peg.2247 or fig|220668.9.peg.1467 or fig|220668.9.peg.1086

8. L glutamate 1 carboxy lyase 4 aminobutanoate forming, EC 4.1.1.15
   L-Glutamate + H+ => CO2 + GABA  (cytosol_0)
   Genes: fig|220668.9.peg.2850

9. L-Asparagine amidohydrolase, EC 3.5.1.1, 3.5.1.38
   H2O + L-Asparagine => NH3 + L-Aspartate  (cytosol_0)
   Genes: fig|220668.9.peg.2291

10. L-Aspartate:ammonia ligase (AMP-forming), EC 6.3.1.1, 6.3.5.4
   ATP + NH3 + L-Aspartate => PPi + AMP + 2 H+ + L-Asparagine  (cytosol_0)
   Genes: fig|220668.9.peg.814

11. L-Citrulline:L-aspartate ligase (AMP-forming), EC 6.3.4.5
   ATP + L-Aspartate + Citrulline <=> PPi + AMP + 2 H+ + L-Argininosuccinate  (cytosol_0)
   Genes: fig|220668.9.peg.655

12. 2 Nomega L argininosuccinate arginine lyase fumarate forming, EC 4.3.2.1
   L-Argininosuccinate <=> L-Arginine + Fumarate  (cytosol_0)
   Genes: fig|220668.9.peg.656

13. L-Aspartate ammonia-lyase, EC 3.5.1.38, 4.3.1.1
   L-Aspartate <=> NH3 + Fumarate  (cytosol_0)
   Genes: fig|220668.9.peg.2368

14. Succinate-semialdehyde:NAD+ oxidoreductase, EC 1.2.1.16, 1.2.1.24
   H2O + NAD + 4-Oxobutanoate => NADH + Succinate + 2 H+  (cytosol_0)
   Genes: fig|220668.9.peg.2582

15. Carbon dioxide ammonia ligase ADP forming carbamate phosphorylating, EC 6.3.4.16, 6.3.4.16-
   H2O + 2 ATP + CO2 + NH3 <=> 2 ADP + Phosphate + 3 H+ + Carbamoylphosphate  (cytosol_0)
   Genes: fig|220668.9.peg.395

Genes: fig|220668.9.peg.2582, fig|220668.9.peg.2577, fig|220668.9.peg.833, fig|220668.9.peg.656, fig|220668.9.peg.2194, fig|220668.9.peg.814, fig|220668.9.peg.1332, fig|220668.9.peg.395, fig|220668.9.peg.988, fig|220668.9.peg.1182, fig|220668.9.peg.1180, fig|220668.9.peg.2246, fig|220668.9.peg.2247, fig|220668.9.peg.1467, fig|220668.9.peg.1086, fig|220668.9.peg.2850, fig|220668.9.peg.655, fig|220668.9.peg.2291, fig|220668.9.peg.2368

Subsystem: Alanine, aspartate and glutamate metabolism